Cardiolipin Biosynthesis CL(14:0/18:1(9Z)/20:3(11Z,14Z,17Z)/20:5(5Z,8Z,11Z,14Z,17Z)) (SMP0661494)

Organism: Rattus norvegicus
Category: Metabolite Pathway / Metabolic
Propagated by homology from SMP022

Summary:
Cardiolipin (CL) is an important component of the inner mitochondrial membrane where it constitutes about 20% of the total lipid composition. It is essential for the optimal function of numerous enzymes that are involved in mitochondrial energy metabolism (Wikipedia). Cardiolipin biosynthesis occurs mainly in the mitochondria, but there also exists an alternative synthesis route for CDP-diacylglycerol that takes place in the endoplasmic reticulum. This second route may supplement this pathway. All membrane-localized enzymes are coloured dark green in the image. First, dihydroxyacetone phosphate (or glycerone phosphate) from glycolysis is used by the cytosolic enzyme glycerol-3-phosphate dehydrogenase [NAD(+)] to synthesize sn-glycerol 3-phosphate. Second, the mitochondrial outer membrane enzyme glycerol-3-phosphate acyltransferase esterifies an acyl-group to the sn-1 position of sn-glycerol 3-phosphate to form 1-acyl-sn-glycerol 3-phosphate (lysophosphatidic acid or LPA). Third, the enzyme 1-acyl-sn-glycerol-3-phosphate acyltransferase converts LPA into phosphatidic acid (PA or 1,2-diacyl-sn-glycerol 3-phosphate) by esterifying an acyl-group to the sn-2 position of the glycerol backbone. PA is then transferred to the inner mitochondrial membrane to continue cardiolipin synthesis. Fourth, magnesium-dependent phosphatidate cytidylyltransferase catalyzes the conversion of PA into CDP-diacylglycerol. Fifth, CDP-diacylglycerol--glycerol-3-phosphate 3-phosphatidyltransferase synthesizes phosphatidylglycerophosphate (PGP). Sixth, phosphatidylglycerophosphatase and protein-tyrosine phosphatase dephosphorylates PGP to form phosphatidylglycerol (PG). Last, cardiolipin synthase catalyzes the synthesis of cardiolipin by transferring a phosphatidyl group from a second CDP-diacylglycerol to PG. It requires a divalent metal cation cofactor.

References:
PMID 15057822, PMID 22673903, PMID 15489334, PMID 15632090